# Histidine metabolism - Paenibacillus sp. SN-8-1
KEGG pathway pasn00340
Organism: Paenibacillus sp. SN-8-1 (Prokaryotes > Bacteria > Bacilli > Caryophanales)
The steps and any description are KEGG's general ones. This genome's genes are matched to them by orthology.
Only part of this genome's gene assignments is listed here.
Class: Metabolism > Amino acid metabolism

Reactions:
- 3-(Imidazol-4-yl)-2-oxopropyl phosphate <=> L-Histidinol phosphate. L-Histidinol phosphate + 2-Oxoglutarate <=> 3-(Imidazol-4-yl)-2-oxopropyl phosphate + L-Glutamate (R03243, EC 2.6.1.9). Catalysed by histidinol-phosphate aminotransferase: hisC (ACRRNK_09285).
